One subsystem of Model Exported from COBRA Toolbox (emilpaulitz/PCM), a genome-scale metabolic model of an organism or community that the file does not name: 4 reactions and 4 genes.

reaction | equation | compartment | EC | gene rule | PMID
L-arogenate:NADP+ oxidoreductase | NADP+ + Arogenate → NADPH + CO2, carbon dioxide + L-Tyrosine | chloroplast | 1.3.1.78 | ATYo_0_1G24740 | -
Chorismate pyruvatemutase | Chorismate ⇌ Prephenate | chloroplast | 5.4.99.5 | ATYo_0_3G37990 | -
L-arogenate:2-oxoglutarate aminotransferase | alpha-Ketoglutarate, 2-Oxoglutarate + Arogenate ⇌ Glutamate + Prephenate | chloroplast | 2.6.1.79 | ATYo_0_2G21800 | -
L-arogenate:2-oxoglutarate aminotransferase | Oxaloacetate + Arogenate ⇌ Aspartate + Prephenate | chloroplast | 2.6.1.57, 2.6.1.78 | At2g22250 | -

Subsystem: MetaCyc:L-tyrosine biosynthesis II